Path2Models BMID000000142419: Carbon fixation pathways in prokaryotes
Organism: Desulfosporosinus meridiei (strain ATCC BAA-275 / DSM 13257 / NCIMB 13706 / S10)
32 reactions and 82 genes.
The model assigns no subsystems; reactions are grouped by the KEGG pathway of their KEGG reaction, so a group may be only a fragment of its pathway. Arrows are two-way because the pipeline did not curate directions.

1. Succinate:CoA ligase (ADP-forming), EC 6.2.1.4, 6.2.1.5
   ADP + phosphate + succinyl-CoA(5-) <-> CoA + succinate(2-) + ATP  (intracellular)
   Genes: Desmer_0194 or Desmer_0196 or Desmer_0853 or Desmer_0854

2. Succinate:(acceptor) oxidoreductase, EC 1.3.5.1, 1.3.99.1
   H(+) + succinate(2-) + FAD <-> H(+) + FADH2 + fumarate(2-)  (intracellular)
   Genes: Desmer_1633 or Desmer_1634 or Desmer_1635

3. (S)-malate hydro-lyase (fumarate-forming), EC 4.2.1.2
   H2O + fumarate(2-) <-> (S)-malate  (intracellular)
   Genes: Desmer_4246 or Desmer_4247

4. succinyl-CoA:malate CoA-transferase, EC 2.8.3.-
   succinyl-CoA(5-) + (S)-malate <-> (S)-malyl-CoA + succinate(2-)  (intracellular)
   Genes: Desmer_0194 or Desmer_0196 or Desmer_0853 or Desmer_0854

5. isocitrate hydro-lyase (cis-aconitate-forming), EC 4.2.1.3
   H2O + cis-aconitate(3-) <-> isocitrate(3-)  (intracellular)
   Genes: Desmer_2869

6. Isocitrate:NADP+ oxidoreductase (decarboxylating), EC 1.1.1.42
   CO(2) + 2-oxoglutarate + NADPH <-> NADP(+) + isocitrate(3-)  (intracellular)
   Genes: Desmer_1498

7. 5,10-methylenetetrahydrofolate:NADP+ oxidoreductase, EC 1.5.1.5
   (6R)-5,10-methylenetetrahydrofolate + NADP(+) <-> (6R)-5,10-methenyltetrahydrofolate + NADPH  (intracellular)
   Genes: Desmer_1029

8. 5,10-Methenyltetrahydrofolate 5-hydrolase (decyclizing), EC 3.5.4.9, 6.3.4.3
   H2O + (6R)-5,10-methenyltetrahydrofolate <-> H(+) + 10-formyltetrahydrofolate(2-)  (intracellular)
   Genes: Desmer_1029

9. Formate:tetrahydrofolate ligase (ADP-forming), EC 3.5.4.9, 6.3.4.3
   ATP + formate + (6S)-5,6,7,8-tetrahydrofolate <-> 10-formyltetrahydrofolate(2-) + ADP + phosphate  (intracellular)
   Genes: Desmer_0073 or Desmer_3484 or Desmer_0739 or Desmer_0740

10. formate:NADP+ oxidoreductase, EC 1.2.1.2, 1.2.1.43
   formate + NADP(+) <-> CO(2) + NADPH  (intracellular)
   Genes: Desmer_1536 or Desmer_1537 or Desmer_1538 or Desmer_2098

11. 2-oxoglutarate:ferredoxin oxidoreductase (decarboxylating), EC 1.2.7.3
   2 H(+) + CO(2) + 2 reduced ferredoxin + succinyl-CoA(5-) <-> CoA + 2 oxidized ferredoxin + 2-oxoglutarate  (intracellular)
   Genes: Desmer_3161 or Desmer_3162 or Desmer_3163 or Desmer_3164 or Desmer_1926 or Desmer_3859

12. carbon-monoxide,water:ferredoxin oxidoreductase, EC 1.2.7.4
   CO(2) + reduced ferredoxin <-> oxidized ferredoxin + H2O + carbon monoxide(1+)  (intracellular)
   Genes: Desmer_0456 or Desmer_0840 or Desmer_1286 or Desmer_1307 or Desmer_1308 or Desmer_1790 or Desmer_1791 or Desmer_2153 or Desmer_2536 or Desmer_3209 or Desmer_3478

13. Tetrahydrofolate + Acetyl-CoA <=> 5-Methyltetrahydrofolate + CoA + CO, EC 2.3.1.169
   (6S)-5,6,7,8-tetrahydrofolate + acetyl-CoA(4-) <-> 5-methyltetrahydrofolate(2-) + CoA + carbon monoxide(1+)  (intracellular)
   Genes: Desmer_2531 or Desmer_2534 or Desmer_2535

14. 5-methyltetrahydrofolate:NAD+ oxidoreductase, EC 1.5.1.20
   H(+) + NADH(2-) + (6R)-5,10-methylenetetrahydrofolate <-> 5-methyltetrahydrofolate(2-) + NAD(+)  (intracellular)
   Genes: Desmer_1623

15. 5-Methyltetrahydrofolate:Corrinoid Co-methyltransferase, EC 2.1.1.-, 2.3.1.169
   H(+) + 5-methyltetrahydrofolate(2-) + corrinoid <-> (6S)-5,6,7,8-tetrahydrofolate + Methyl-Co(III) corrinoid protein  (intracellular)
   Genes: Desmer_2530

16. (S)-3-Hydroxybutanoyl-CoA:NAD+ oxidoreductase, EC 1.1.1.157, 1.1.1.211, 1.1.1.35
   H(+) + NADH(2-) + acetoacetyl-CoA(4-) <-> (S)-3-hydroxybutanoyl-CoA(4-) + NAD(+)  (intracellular)
   Genes: Desmer_0874 or Desmer_1516 or Desmer_0872 or Desmer_1716 or Desmer_2377 or Desmer_3028

17. (S)-3-Hydroxybutanoyl-CoA hydro-lyase, EC 4.2.1.-, 4.2.1.116, 4.2.1.17, 4.2.1.55
   H2O + crotonoyl-CoA(4-) <-> (S)-3-hydroxybutanoyl-CoA(4-)  (intracellular)
   Genes: Desmer_3027

18. pyruvate:ferredoxin 2-oxidoreductase (CoA-acetylating), EC 1.2.7.-, 1.2.7.1
   H(+) + CO(2) + reduced ferredoxin + acetyl-CoA(4-) <-> CoA + oxidized ferredoxin + pyruvate  (intracellular)
   Genes: Desmer_1926 or Desmer_3087 or Desmer_3859 or Desmer_4389 or Desmer_0023 or Desmer_3574

19. Pyruvate:carbon-dioxide ligase (ADP-forming), EC 6.4.1.1
   pyruvate + ATP + bicarbonate <-> H(+) + oxaloacetate + ADP + phosphate  (intracellular)
   Genes: Desmer_3229 or Desmer_1021

20. acetyl-CoA:oxaloacetate C-acetyltransferase [(pro-S)-carboxymethyl-forming, ADP-phosphorylating], EC 2.3.3.8, 4.1.3.6
   CoA + citrate + ATP <-> acetyl-CoA(4-) + oxaloacetate + ADP + phosphate  (intracellular)
   Genes: Desmer_3118 or Desmer_0197 or Desmer_4253 or Desmer_4254 or Desmer_4255

21. Acetate:CoA ligase (AMP-forming), EC 6.2.1.1
   diphosphate(3-) + AMP + acetyl-CoA(4-) <-> CoA + acetate + ATP  (intracellular)
   Genes: Desmer_1965 or Desmer_3158

22. ATP:acetate phosphotransferase, EC 2.7.2.1, 2.7.2.15
   acetyl phosphate(2-) + ADP <-> acetate + ATP  (intracellular)
   Genes: Desmer_3753

23. Acetyl-CoA:acetyl-CoA C-acetyltransferase, EC 2.3.1.16, 2.3.1.9
   CoA + acetoacetyl-CoA(4-) <-> 2 acetyl-CoA(4-)  (intracellular)
   Genes: Desmer_0860 or Desmer_3025 or Desmer_3226

24. acetyl-CoA:phosphate acetyltransferase, EC 2.3.1.8
   CoA + acetyl phosphate(2-) <-> acetyl-CoA(4-) + phosphate  (intracellular)
   Genes: Desmer_2970 or Desmer_3820 or Desmer_4377

25. Acetyl-CoA:carbon-dioxide ligase (ADP-forming), EC 6.4.1.2
   H(+) + malonyl-CoA(5-) + ADP + phosphate <-> acetyl-CoA(4-) + ATP + bicarbonate  (intracellular)
   Genes: Desmer_1022 or Desmer_2856 or Desmer_2857

26. phosphate:oxaloacetate carboxy-lyase (adding phosphate;phosphoenolpyruvate-forming), EC 4.1.1.31
   H(+) + oxaloacetate + phosphate <-> CO(2) + H2O + phosphoenolpyruvate  (intracellular)
   Genes: Desmer_1239

27. ATP:pyruvate,phosphate phosphotransferase, EC 2.7.9.1
   pyruvate + ATP + phosphate <-> H(+) + diphosphate(3-) + AMP + phosphoenolpyruvate  (intracellular)
   Genes: Desmer_3978

28. ATP:pyruvate,water phosphotransferase, EC 2.7.9.2
   H2O + pyruvate + ATP <-> 2 H(+) + AMP + phosphoenolpyruvate + phosphate  (intracellular)
   Genes: Desmer_2403 or Desmer_3528 or Desmer_2066 or Desmer_2483

29. citrate hydro-lyase (cis-aconitate-forming), EC 4.2.1.3, 4.2.1.4
   H2O + cis-aconitate(3-) <-> citrate  (intracellular)
   Genes: Desmer_2869

30. (R)-Methylmalonyl-CoA CoA-carbonylmutase, EC 5.4.99.2
   succinyl-CoA(5-) <-> (R)-methylmalonyl-CoA(5-)  (intracellular)
   Genes: Desmer_1920 or Desmer_1921

31. Vinylacetyl-CoA delta3-delta2-isomerase, EC 5.3.3.3
   crotonoyl-CoA(4-) <-> vinylacetyl-CoA(4-)  (intracellular)
   Genes: Desmer_0870 or Desmer_3350

32. 4-hydroxybutanoyl-CoA hydro-lyase, EC 4.2.1.120
   H2O + vinylacetyl-CoA(4-) <-> 4-hydroxybutyryl-CoA(4-)  (intracellular)
   Genes: Desmer_0870 or Desmer_3350

Genes: Desmer_1965, Desmer_3158, Desmer_3161, Desmer_3162, Desmer_3163, Desmer_3164, Desmer_1926, Desmer_3859, Desmer_0194, Desmer_0196, Desmer_0853, Desmer_0854, Desmer_4246, Desmer_4247, Desmer_2869, Desmer_3229, Desmer_1021, Desmer_0874, Desmer_1516, Desmer_0872, Desmer_1716, Desmer_2377, Desmer_3028, Desmer_0860, Desmer_3025, Desmer_3226, Desmer_1920, Desmer_1921, Desmer_2970, Desmer_3820, Desmer_4377, Desmer_3753, Desmer_1498, Desmer_3978, Desmer_2403, Desmer_3528, Desmer_2066, Desmer_2483, Desmer_1022, Desmer_2856, Desmer_2857, Desmer_0870, Desmer_3350, Desmer_1633, Desmer_1634, Desmer_1635, Desmer_1623, Desmer_1029, Desmer_0073, Desmer_3484, Desmer_0739, Desmer_0740, Desmer_0456, Desmer_0840, Desmer_1286, Desmer_1307, Desmer_1308, Desmer_1790, Desmer_1791, Desmer_2153, Desmer_2536, Desmer_3209, Desmer_3478, Desmer_3087, Desmer_4389, Desmer_0023, Desmer_3574, Desmer_3118, Desmer_0197, Desmer_4253, Desmer_4254, Desmer_4255, Desmer_1239, Desmer_3027, Desmer_1536, Desmer_1537, Desmer_1538, Desmer_2098, Desmer_2531, Desmer_2534, Desmer_2535, Desmer_2530